Fatty acid biosynthesis in Robinsoniella peoriensis
Subsystem of 180332.6 (emmamglass/ProbioticsAndWomensHealth), a genome-scale metabolic model of Robinsoniella peoriensis. It holds 36 reactions and 24 genes.
The model file names no subsystems; reactions are grouped by the subsystem or pathway that their identifiers have in BiGG, VMH, KEGG or MetaCyc, so a group may be only a fragment of its pathway.
Identifiers like bgm:CAL15_20670 are KEGG genes, often of other species, which seem to stand in for this genome's matching genes.

1. Acyl-Coenzyme A Ligase (rxn37337_c), EC 6.2.1.3
   ATP + CoA + Palmitate => PPi + AMP + H+ + Palmitoyl-CoA  (cytosol)
   Genes: bgm:CAL15_20670 or bpro:PMF13cell1_04210 or dwd:DSCW_55610 or byl:A4V09_13760

2. ACCOACr (rxn38011_c), EC 6.4.1.2
   ATP + Acetyl-CoA + H2CO3 => Malonyl-CoA + ADP + Phosphate + H+  (cytosol)
   Genes: bpro:PMF13cell1_04752 or lhg:JMUB5056_1891 or lfr:LC40_0226 or bprl:CL2_28560 or byl:A4V09_03530

3. FabD (rxn30156_c), EC 2.3.1.39, 2.3.1.85, 2.3.1.86
   H+ + Malonyl-CoA + ACP <=> CoA + Malonyl-acyl-carrierprotein-  (cytosol)
   Genes: bpro:PMF13cell1_04757

4. 3-oxo-hexanoyl-[acyl-carrier protein] synthase (rxn38482_c), EC 2.3.1.179, 2.3.1.180, 2.3.1.41
   Butyryl-ACP + Malonyl-acyl-carrierprotein- <=> 3-Oxohexanoyl-[acp] + CO2 + ACP  (cytosol)
   Genes: bpro:PMF13cell1_04755 or fjo:Fjoh_4313

5. 3-Hydroxyhexanoyl-[Acyl-Carrier Protein] Reductase (rxn38484_c), EC 1.1.1.100, 2.3.1.85, 2.3.1.86
   D-3-Hydroxyhexanoyl-[acp] + NADP <=> NADPH + 3-Oxohexanoyl-[acp]  (cytosol)
   Genes: tsg:HLK68_02760 or pll:I858_013225 or arb:A9P82_06785 or bpro:PMF13cell1_04756 or bpro:PMF13cell1_00678 or dwd:DSCW_59060 or dwd:DSCW_59070 or cct:CC1_00450

6. 3-oxoacyl-[acyl-carrier-protein] synthase (rxn31276_c), EC 2.3.1.179, 2.3.1.180, 2.3.1.41
   Myristoyl-ACP + Malonyl-acyl-carrierprotein- <=> 3-oxohexadecanoyl-acp + CO2 + ACP  (cytosol)
   Genes: bpro:PMF13cell1_04755 or fjo:Fjoh_4313

7. (3R)-3-Hydroxypalmitoyl-[acyl-carrier-protein]:NADP+ oxidoreductase (rxn31257_c), EC 1.1.1.100, 2.3.1.85, 2.3.1.86
   R-3-hydroxypalmitoyl-acyl-carrierprotein- + NADP + 2 H+ <=> NADPH + 3-oxohexadecanoyl-acp  (cytosol)
   Genes: tsg:HLK68_02760 or pll:I858_013225 or arb:A9P82_06785 or bpro:PMF13cell1_04756 or bpro:PMF13cell1_00678 or dwd:DSCW_59060 or dwd:DSCW_59070 or cct:CC1_00450

8. 3-oxo-decanoyl-[acyl-carrier protein] synthase (rxn38486_c), EC 2.3.1.179, 2.3.1.180, 2.3.1.41
   Octanoyl-ACP + Malonyl-acyl-carrierprotein- <=> 3-oxodecanoyl-acp + CO2 + ACP  (cytosol)
   Genes: bpro:PMF13cell1_04755 or fjo:Fjoh_4313

9. (3R)-3-Hydroxydecanoyl-[acyl-carrier-protein]:NADP+ oxidoreductase (rxn31255_c), EC 1.1.1.100, 2.3.1.85, 2.3.1.86
   (R)-3-Hydroxydecanoyl-[acyl-carrier protein] + NADP <=> NADPH + H+ + 3-oxodecanoyl-acp  (cytosol)
   Genes: tsg:HLK68_02760 or pll:I858_013225 or arb:A9P82_06785 or bpro:PMF13cell1_04756 or bpro:PMF13cell1_00678 or dwd:DSCW_59060 or dwd:DSCW_59070 or cct:CC1_00450

10. Beta-Ketoacyl-Acp Synthetase (rxn38490_c), EC 2.3.1.179, 2.3.1.180, 2.3.1.41
   Dodecanoyl-ACP + Malonyl-acyl-carrierprotein- <=> 3-oxotetradecanoyl-acp + CO2 + ACP  (cytosol)
   Genes: bpro:PMF13cell1_04755 or fjo:Fjoh_4313

11. 3-Oxo-Meristoyl-[Acyl-Carrier Protein] Reductase (rxn38492_c), EC 1.1.1.100, 2.3.1.85, 2.3.1.86
   HMA + NADP <=> NADPH + 3-oxotetradecanoyl-acp  (cytosol)
   Genes: tsg:HLK68_02760 or pll:I858_013225 or arb:A9P82_06785 or bpro:PMF13cell1_04756 or bpro:PMF13cell1_00678 or dwd:DSCW_59060 or dwd:DSCW_59070 or cct:CC1_00450

12. 3-oxo-octanoyl-[acyl-carrier protein] synthase (rxn38485_c), EC 2.3.1.179, 2.3.1.180, 2.3.1.41
   Hexanoyl-ACP + H+ + Malonyl-acyl-carrierprotein- <=> 3-oxooctanoyl-acp + CO2 + ACP  (cytosol)
   Genes: bpro:PMF13cell1_04755 or fjo:Fjoh_4313

13. (3R)-3-Hydroxyoctanoyl-[acyl-carrier-protein]:NADP+ oxidoreductase (rxn31256_c), EC 1.1.1.100, 2.3.1.85, 2.3.1.86
   (R)-3-Hydroxyoctanoyl-[acyl-carrier protein] + NADP <=> NADPH + H+ + 3-oxooctanoyl-acp  (cytosol)
   Genes: tsg:HLK68_02760 or pll:I858_013225 or arb:A9P82_06785 or bpro:PMF13cell1_04756 or bpro:PMF13cell1_00678 or dwd:DSCW_59060 or dwd:DSCW_59070 or cct:CC1_00450

14. Acetoacetyl-[Acyl-Carrier Protein] Synthase (rxn37965_c), EC 2.3.1.179, 2.3.1.180, 2.3.1.41
   Acetyl-ACP + Malonyl-acyl-carrierprotein- <=> Acetoacetyl-ACP + CO2 + ACP  (cytosol)
   Genes: bpro:PMF13cell1_04755 or fjo:Fjoh_4313

15. (3R)-3-Hydroxybutanoyl-[acyl-carrier protein]:NADP+ oxidoreductase (rxn31254_c), EC 1.1.1.100, 2.3.1.85, 2.3.1.86
   (R)-3-Hydroxybutanoyl-[acyl-carrier protein] + NADP <=> NADPH + Acetoacetyl-ACP  (cytosol)
   Genes: tsg:HLK68_02760 or pll:I858_013225 or arb:A9P82_06785 or bpro:PMF13cell1_04756 or bpro:PMF13cell1_00678 or dwd:DSCW_59060 or dwd:DSCW_59070 or cct:CC1_00450

16. 3-oxo-dodecanoyl-[acyl-carrier protein] synthase (rxn38487_c), EC 2.3.1.179, 2.3.1.180, 2.3.1.41
   Decanoyl-ACP + Malonyl-acyl-carrierprotein- <=> 3-oxododecanoyl-acp + CO2 + ACP  (cytosol)
   Genes: bpro:PMF13cell1_04755 or fjo:Fjoh_4313

17. 3-Oxo-Dodecanoyl-[Acyl-Carrier Protein] Reductase (rxn38489_c), EC 1.1.1.100, 2.3.1.85, 2.3.1.86
   D-3-Hydroxydodecanoyl-[acp] + NADP <=> NADPH + 3-oxododecanoyl-acp  (cytosol)
   Genes: tsg:HLK68_02760 or pll:I858_013225 or arb:A9P82_06785 or bpro:PMF13cell1_04756 or bpro:PMF13cell1_00678 or dwd:DSCW_59060 or dwd:DSCW_59070 or cct:CC1_00450

18. 3-Oxoacyl-[Acyl-Carrier-Protein] Synthase Homolog (rxn30096_c), EC 2.3.1.-, 2.3.1.179, 2.3.1.41
   hexadecanoyl-acp + H+ + Malonyl-acyl-carrierprotein- <=> 3-Oxostearoyl-[acp] + CO2 + ACP  (cytosol)
   Genes: bpro:PMF13cell1_04755 or fjo:Fjoh_4313

19. Fatty-Acyl-Acp Hydrolase (N-C8:0) (rxn34727_c), EC 3.1.2.-, 3.1.2.14
   H2O + Octanoyl-ACP <=> octanoate + H+ + ACP  (cytosol)
   Genes: bpro:PMF13cell1_00590

20. Fatty-Acyl-Acp Hydrolase (N-C10:0) (rxn34719_c), EC 3.1.2.-, 3.1.2.14
   H2O + Decanoyl-ACP <=> Decanoate + H+ + ACP  (cytosol)
   Genes: bpro:PMF13cell1_00590

21. 3.1.2.21-RXN (rxn37968_c), EC 3.1.2.14
   H2O + Dodecanoyl-ACP <=> ddca + H+ + ACP  (cytosol)
   Genes: bpro:PMF13cell1_00590

22. acetyl-CoA:[acyl-carrier-protein] S-acetyltransferase (rxn05349_c), EC 2.3.1.179, 2.3.1.180, 2.3.1.38
   Acetyl-CoA + ACP <=> CoA + Acetyl-ACP  (cytosol)

23. 2enoyl-acp reductase (c4:0) (rxn31253_c), EC 1.3.1.9, 2.3.1.86
   NAD + Butyryl-ACP <=> But-2-enoyl-[acyl-carrier protein] + NADH + 2 H+  (cytosol)
   Genes: clt:CM240_1067 or lacy:A4V08_16295

24. Crotonoyl-[Acyl-Carrier-Protein] Hydratase (rxn31321_c), EC 4.2.1.58
   (R)-3-Hydroxybutanoyl-[acyl-carrier protein] <=> H2O + But-2-enoyl-[acyl-carrier protein]  (cytosol)
   Genes: bpro:PMF13cell1_04753

25. C-acyltransferase(decarboxylating, oxoacyl- and enoyl-reducing) (rxn31275_c), EC 1.3.1.9, 2.3.1.86
   NAD + Myristoyl-ACP <=> (2E)-Tetradecenoyl-[acp] + NADH + 2 H+  (cytosol)
   Genes: clt:CM240_1067 or lacy:A4V08_16295

26. Fatty-Acid Synthase (rxn31326_c), EC 2.3.1.85, 2.3.1.86, 4.2.1.59
   HMA <=> H2O + (2E)-Tetradecenoyl-[acp]  (cytosol)
   Genes: bpro:PMF13cell1_04753

27. Trans Dodec-2-Enoyl-[Acp] Reductase (rxn25749_c), EC 1.3.1.9, 2.3.1.86
   NAD + Dodecanoyl-ACP <=> (2E)-Dodecenoyl-[acp] + NADH + 2 H+  (cytosol)
   Genes: clt:CM240_1067 or lacy:A4V08_16295

28. Fatty-Acid Synthase (rxn31325_c), EC 2.3.1.85, 2.3.1.86, 4.2.1.58
   D-3-Hydroxydodecanoyl-[acp] <=> H2O + (2E)-Dodecenoyl-[acp]  (cytosol)
   Genes: bpro:PMF13cell1_04753

29. 2enoyl-acp reductase (c16:0) (rxn31277_c), EC 1.3.1.9, 2.3.1.86
   NAD + hexadecanoyl-acp <=> (2E)-Hexadecenoyl-[acp] + NADH + H+  (cytosol)
   Genes: clt:CM240_1067 or lacy:A4V08_16295

30. Fatty-Acid Synthase (rxn31327_c), EC 2.3.1.85, 2.3.1.86, 4.2.1.61
   2 H+ + R-3-hydroxypalmitoyl-acyl-carrierprotein- <=> H2O + (2E)-Hexadecenoyl-[acp]  (cytosol)
   Genes: bpro:PMF13cell1_04753

31. Trans Oct-2-Enoyl-[Acp] Reductase (rxn25746_c), EC 1.3.1.9, 2.3.1.86
   NAD + Octanoyl-ACP <=> (2E)-Octenoyl-[acp] + NADH + H+  (cytosol)
   Genes: clt:CM240_1067 or lacy:A4V08_16295

32. Fatty-Acid Synthase (rxn31323_c), EC 2.3.1.85, 2.3.1.86, 4.2.1.58
   (R)-3-Hydroxyoctanoyl-[acyl-carrier protein] <=> H2O + (2E)-Octenoyl-[acp]  (cytosol)
   Genes: bpro:PMF13cell1_04753

33. 2enoyl-acp reductase (c10:0) (rxn31272_c), EC 1.3.1.9, 2.3.1.86
   NAD + Decanoyl-ACP <=> (2E)-Decenoyl-[acp] + NADH + 2 H+  (cytosol)
   Genes: clt:CM240_1067 or lacy:A4V08_16295

34. Fatty-Acid Synthase (rxn31324_c), EC 2.3.1.85, 2.3.1.86, 4.2.1.58
   (R)-3-Hydroxydecanoyl-[acyl-carrier protein] <=> H2O + H+ + (2E)-Decenoyl-[acp]  (cytosol)
   Genes: bpro:PMF13cell1_04753

35. Trans Hex-2-Enoyl-[Acp]-Reductase (rxn25745_c), EC 1.3.1.9, 2.3.1.86
   NAD + Hexanoyl-ACP <=> (2E)-Hexenoyl-[acp] + NADH + H+  (cytosol)
   Genes: clt:CM240_1067 or lacy:A4V08_16295

36. Fatty-Acid Synthase (rxn31322_c), EC 2.3.1.85, 2.3.1.86, 4.2.1.58
   D-3-Hydroxyhexanoyl-[acp] <=> H2O + (2E)-Hexenoyl-[acp]  (cytosol)
   Genes: bpro:PMF13cell1_04753

Genes: bgm:CAL15_20670, bpro:PMF13cell1_04210, dwd:DSCW_55610, byl:A4V09_13760, bpro:PMF13cell1_04752, lhg:JMUB5056_1891, lfr:LC40_0226, bprl:CL2_28560, byl:A4V09_03530, bpro:PMF13cell1_04755, fjo:Fjoh_4313, tsg:HLK68_02760, pll:I858_013225, arb:A9P82_06785, bpro:PMF13cell1_04756, bpro:PMF13cell1_00678, dwd:DSCW_59060, dwd:DSCW_59070, cct:CC1_00450, clt:CM240_1067, lacy:A4V08_16295, bpro:PMF13cell1_04753, bpro:PMF13cell1_00590, bpro:PMF13cell1_04757